A KEGG organism pathway
Organism: Sphingomonas sp. AAP5 (Prokaryotes > Bacteria > Alphaproteobacteria > Sphingomonas)
Genes are placed on KEGG's reference pathway by orthology. The organism may not use every step.

Reactions:
L-Glutamate => L-Glutamyl 5-phosphate. ATP + L-Glutamate <=> ADP + L-Glutamyl 5-phosphate (R00239, EC 2.7.2.11). Catalysed by glutamate 5-kinase: E2E30_11540.
L-Glutamyl 5-phosphate => L-Glutamate 5-semialdehyde. L-Glutamate 5-semialdehyde + Orthophosphate + NADP+ <=> L-Glutamyl 5-phosphate + NADPH + H+ (R03313, EC 1.2.1.41). Catalysed by glutamate-5-semialdehyde dehydrogenase: E2E30_13935.

The pathway described above: Carbapenem biosynthesis - Sphingomonas sp. AAP5
KEGG pathway saap00332
Class: Metabolism > Biosynthesis of other secondary metabolites

Carbapenems are broad-spectrum beta-lactam antibiotics, which are often considered as the antibiotics of last resort. A naturally occurring carbapenem, thienamycin, was first discovered in Streptomyces cattleya. This diagram shows how a simple carbapenem, carbapenem-3-carboxylate, is synthesized from malonyl-CoA and pyrroline-5-carboxylate. For structurally complex carbapenems, such as thienamycin, olivanic acid, epi-thienamycin and carbapenems of the OA-6129 group, uncertainty remains about the mechanism and timing for the inversion of the C-5 carbapenam bridgehead, the desaturation of the C-2/C-3 bond and the attachment of the C-2 and C-6 side chains.
